Glycerophospholipid metabolism in Brevundimonas bacteroides DSM 4726
Subsystem of AGORA 1.03 Brevundimonas bacteroides DSM 4726, a genome-scale metabolic model of Brevundimonas bacteroides DSM 4726. It holds 125 reactions and 19 genes.

- S-Adenosyl-L-homocysteine + H2O -> Adenine + S-Ribosyl-L-homocysteine in the cytosol. S-adenosylhomocysteine nucleosidase (EC 3.2.2.9), no gene assigned.
- 14-methyl-hexa-decanoyl-ACP + CoA <-> acyl carrier protein + fa12coa,Anteiso-C17:0 CoA Anteisoheptadecanoyl-CoA in the cytosol. 14-methyl-hexa-decanoyl-ACP[acyl-carrier-protein] transferase, encoded by g.240103.CDS.99.
- 2-methylbutanoyl-CoA(4-) + acyl carrier protein <-> 2-methylbutanoyl-ACP,2-methylbutyryl-ACP + CoA in the cytosol. 2-methylbutanoyl-CoA[acyl-carrier-protein] transferase, encoded by g.240103.CDS.99.
- 12-methyl-tetra-decanoyl-ACP + CoA <-> acyl carrier protein + fa4coa,Anteiso-C15:0 CoA Anteisopentadecanoyl-CoA in the cytosol. 12-methyl-tetra-decanoyl-ACP[acyl-carrier-protein] transferase, encoded by g.240103.CDS.99.
- acyl carrier protein + isobutyryl-CoA(4-) <-> 2-methylpropionyl-ACP,isobutyryl-ACP + CoA in the cytosol. 2-methylpropionyl-CoA[acyl-carrier-protein] transferase, encoded by g.240103.CDS.99.
- 14-methyl-pentadecanoyl-ACP + CoA <-> acyl carrier protein + fa6coa,Iso-C16:0 CoA Isohexadecanoyl-CoA in the cytosol. 14-methyl-pentadecanoyl-ACP[acyl-carrier-protein] transferase, encoded by g.240103.CDS.99.
- 15-methyl-hexa-decanoyl-ACP + CoA <-> acyl carrier protein + fa11coa, Iso-C17:0 CoA Isoheptadecanoyl-CoA in the cytosol. 15-methyl-hexa-decanoyl-ACP[acyl-carrier-protein] transferase, encoded by g.240103.CDS.99.
- 13-methyl-tetra-decanoyl-ACP + CoA <-> acyl carrier protein + fa3coa,Iso-C15:0 CoA Isopentadecanoyl-CoA in the cytosol. 13-methyl-tetra-decanoyl-ACP[acyl-carrier-protein] transferase, encoded by g.240103.CDS.99.
- 12-methyl-tridecanoyl-ACP + CoA <-> acyl carrier protein + fa1coa,Iso-C14:0 CoA Isotetradecanoyl-CoA in the cytosol. 12-methyl-tridecanoyl-ACP[acyl-carrier-protein] transferase, encoded by g.240103.CDS.99.
- acyl carrier protein + Isovaleryl-CoA <-> 3-methylbutanoyl-ACP,isovaleryl-ACP + CoA in the cytosol. 3-methylbutanoyl-CoA[acyl-carrier-protein] transferase, encoded by g.240103.CDS.99.
- CoA + Palmitoyl-ACP (n-C16:0ACP) <-> acyl carrier protein + Palmitoyl-CoA (n-C16:0CoA) in the cytosol. hexadecanoyl-ACP[acyl-carrier-protein] transferase, encoded by g.240103.CDS.99.
- CoA + Octadecanoyl-ACP (n-C18:0ACP) <-> acyl carrier protein + Stearoyl-CoA (n-C18:0CoA) in the cytosol. stearyl-ACP[acyl-carrier-protein] transferase, encoded by g.240103.CDS.99.
- CoA + Myristoyl-ACP (n-C14:0ACP) <-> acyl carrier protein + Tetradecanoyl-CoA (n-C14:0CoA) in the cytosol. tetradecanoyl-ACP[acyl-carrier-protein] transferase, encoded by g.240103.CDS.99.
- Glycerol 3-phosphate + H+ + fa1coa,Iso-C14:0 CoA Isotetradecanoyl-CoA -> 1-isotetradecanoyl-sn-glycerol 3-phosphate (12-methyl-tridecanoyl, iso-C14) + CoA in the cytosol. isotetradecanoyl-glycerol-3-phosphate O-acyltransferase, encoded by g.240103.CDS.1712 and g.240103.CDS.1269.
- Glycerol 3-phosphate + H+ + fa3coa,Iso-C15:0 CoA Isopentadecanoyl-CoA -> 1-isopentadecanoyl-sn-glycerol 3-phosphate (13-methyl-tetradecanoyl, iso-C15) + CoA in the cytosol. isopentadecanoyl-glycerol-3-phosphate O-acyltransferase, encoded by g.240103.CDS.1712 and g.240103.CDS.1269.
- 1-isoheptadecanoyl-sn-glycerol 3-phosphate (15-methyl-hexadecanoyl, iso-C17) + fa11coa, Iso-C17:0 CoA Isoheptadecanoyl-CoA -> CoA + 1,2-diisoheptadecanoyl-sn-glycerol 3-phosphate (15-methyl-hexadecanoyl, iso-C17) in the cytosol. isoheptadecanoyl-1-acylglycerol-3-phosphate O-acyltransferase, encoded by unknown gene.
- CTP + H+ + 1,2-diisoheptadecanoyl-sn-glycerol 3-phosphate (15-methyl-hexadecanoyl, iso-C17) -> CDP-1,2-diisoheptadecanoylglycerol (15-methyl-hexadecanoyl, iso-C17) + Diphosphate in the cytosol. isoheptadecanoyl-phosphatidate cytidylyltransferase, encoded by g.240103.CDS.1777.
- CDP-1,2-diisoheptadecanoylglycerol (15-methyl-hexadecanoyl, iso-C17) + Glycerol 3-phosphate -> CMP + H+ + Phosphatidylglycerophosphate (15-methyl-hexadecanoyl, iso-C17) in the cytosol. isoheptadecanoyl-CDPdiacylglycerolsn-glycerol-3-phosphate 3-phosphatidyltransferase, encoded by g.240103.CDS.2056.
- H2O + Phosphatidylglycerophosphate (15-methyl-hexadecanoyl, iso-C17) -> Phosphatidylglycerol (15-methyl-hexadecanoyl, iso-C17) + phosphate in the cytosol. isoheptadecanoyl-Phosphatidylglycerophosphate phosphohydrolase, encoded by unknown gene.
- 2 Phosphatidylglycerol (15-methyl-hexadecanoyl, iso-C17) <-> cardiolipin (15-methyl-hexadecanoyl, iso-C17) + Glycerol in the cytosol. isoheptadecanoyl-cardiolipin synthase, encoded by unknown gene.
- 2 Phosphatidylglycerol (dioctadecanoyl, n-C18:0) <-> cardiolipin (tetraoctadecanoyl, n-C18:0) + Glycerol in the cytosol. stearoyl-cardiolipin synthase, encoded by unknown gene.
- 2 Phosphatidylglycerol (14-methyl-hexadecanoyl, anteiso-C17) <-> cardiolipin (14-methyl-hexadecanoyl, anteiso-C17) + Glycerol in the cytosol. anteisoheptadecanoyl-cardiolipin synthase, encoded by unknown gene.
- ATP + Glycerol -> ADP + Glycerol 3-phosphate + H+ in the cytosol. Glycerol Kinase (EC 2.7.1.30), encoded by g.240103.CDS.2323.
- Dodecanoyl-ACP (n-C12:0ACP) + Glycerol 3-phosphate -> 1-acyl-sn-glycerol 3-phosphate(2-) + acyl carrier protein in the cytosol. glycerol-3-phosphate acyltransferase (C12:0) (EC 2.3.1.15), encoded by g.240103.CDS.1269 and g.240103.CDS.1712.
- 1-acyl-sn-glycerol 3-phosphate(2-) + H2O -> laurate + Glycerol 3-phosphate + H+ in the cytosol. Lysophospholipase L1 (2-acylglycerophosphotidate, n-C12:0), encoded by g.240103.CDS.3134 or g.240103.CDS.170.
- Glycerol 3-phosphate + Myristoyl-ACP (n-C14:0ACP) -> 1-tetradecanoyl-sn-glycerol 3-phosphate + acyl carrier protein in the cytosol. glycerol-3-phosphate acyltransferase (C14:0) (EC 2.3.1.15), encoded by g.240103.CDS.1712 and g.240103.CDS.1269.
- 1-tetradecanoyl-sn-glycerol 3-phosphate + H2O -> Glycerol 3-phosphate + H+ + tetradecanoate (n-C14:0) in the cytosol. Lysophospholipase L1 (2-acylglycerophosphotidate, n-C14:0), encoded by g.240103.CDS.3134 or g.240103.CDS.170.
- Glycerol 3-phosphate + cis-tetradec-7-enoyl-[acyl-carrier protein] (n-C14:1) -> 1-tetradec-7-enoyl-sn-glycerol 3-phosphate + acyl carrier protein in the cytosol. glycerol-3-phosphate acyltransferase (C14:1) (EC 2.3.1.15), encoded by g.240103.CDS.1269 and g.240103.CDS.1712.
- 1-tetradec-7-enoyl-sn-glycerol 3-phosphate + H2O -> Glycerol 3-phosphate + H+ + tetradecenoate (n-C14:1) in the cytosol. Lysophospholipase L1 (2-acylglycerophosphotidate, n-C14:1), encoded by g.240103.CDS.3134 or g.240103.CDS.170.
- Glycerol 3-phosphate + Palmitoyl-ACP (n-C16:0ACP) -> 1-hexadecanoyl-sn-glycerol 3-phosphate + acyl carrier protein in the cytosol. glycerol-3-phosphate acyltransferase (C16:0) (EC 2.3.1.15), encoded by g.240103.CDS.1269 and g.240103.CDS.1712.
- 1-hexadecanoyl-sn-glycerol 3-phosphate + H2O -> Glycerol 3-phosphate + H+ + Hexadecanoate (n-C16:0) in the cytosol. Lysophospholipase L1 (2-acylglycerophosphotidate, n-C16:0), encoded by g.240103.CDS.3134 or g.240103.CDS.170.
- Glycerol 3-phosphate + cis-hexadec-9-enoyl-[acyl-carrier protein] (n-C16:1) -> 1-hexadec-9-enoyl-sn-glycerol 3-phosphate + acyl carrier protein in the cytosol. glycerol-3-phosphate acyltransferase (C16:1) (EC 2.3.1.15), encoded by g.240103.CDS.1712 and g.240103.CDS.1269.
- 1-hexadec-9-enoyl-sn-glycerol 3-phosphate + H2O -> Glycerol 3-phosphate + H+ + Hexadecenoate (n-C16:1) in the cytosol. Lysophospholipase L1 (2-acylglycerophosphotidate, n-C16:1), encoded by g.240103.CDS.3134 or g.240103.CDS.170.
- Glycerol 3-phosphate + Octadecanoyl-ACP (n-C18:0ACP) -> 1-octadecanoyl-sn-glycerol 3-phosphate + acyl carrier protein in the cytosol. glycerol-3-phosphate acyltransferase (C18:0) (EC 2.3.1.15), encoded by g.240103.CDS.1269 and g.240103.CDS.1712.
- 1-octadecanoyl-sn-glycerol 3-phosphate + Octadecanoyl-ACP (n-C18:0ACP) -> acyl carrier protein + 1,2-dioctadecanoyl-sn-glycerol 3-phosphate in the cytosol. 1-octadecanoyl-sn-glycerol 3-phosphate O-acyltransferase (n-C18:0) (EC 2.3.1.51), no gene assigned.
- CTP + H+ + 1,2-dioctadecanoyl-sn-glycerol 3-phosphate -> CDP-1,2-dioctadecanoylglycerol + Diphosphate in the cytosol. CDP-diacylglycerol synthetase (n-C18:0) (EC 2.7.7.41), encoded by g.240103.CDS.1777.
- CDP-1,2-dioctadecanoylglycerol + Glycerol 3-phosphate -> CMP + H+ + Phosphatidylglycerophosphate (dioctadecanoyl, n-C18:0) in the cytosol. Phosphatidylglycerol synthase (n-C18:0) (EC 2.7.8.5), encoded by g.240103.CDS.2056.
- H2O + Phosphatidylglycerophosphate (dioctadecanoyl, n-C18:0) -> Phosphatidylglycerol (dioctadecanoyl, n-C18:0) + phosphate in the cytosol. phosphatidylglycerol phosphate phosphatase (n-C18:0) (EC 3.1.3.27), no gene assigned.
- CDP-1,2-dioctadecanoylglycerol + L-serine -> CMP + H+ + phosphatidylserine (dioctadecanoyl, n-C18:0) in the cytosol. Phosphatidylserine syntase (n-C18:0) (EC 2.7.8.8), encoded by unknown gene.
- H+ + phosphatidylserine (dioctadecanoyl, n-C18:0) -> CO2 + phosphatidylethanolamine (dioctadecanoyl, n-C18:0) in the cytosol. Phosphatidylserine decarboxylase (n-C18:0) (EC 4.1.1.65), encoded by unknown gene.
- 1-octadecanoyl-sn-glycerol 3-phosphate + H2O -> Glycerol 3-phosphate + H+ + octadecanoate (n-C18:0) in the cytosol. Lysophospholipase L1 (2-acylglycerophosphotidate, n-C18:0), encoded by g.240103.CDS.3134 or g.240103.CDS.170.
- Glycerol 3-phosphate + cis-octadec-11-enoyl-[acyl-carrier protein] (n-C18:1) -> 1-octadec-11-enoyl-sn-glycerol 3-phosphate + acyl carrier protein in the cytosol. glycerol-3-phosphate acyltransferase (C18:1) (EC 2.3.1.15), encoded by g.240103.CDS.1269 and g.240103.CDS.1712.
- 1-octadec-11-enoyl-sn-glycerol 3-phosphate + H2O -> Glycerol 3-phosphate + H+ + octadecenoate (n-C18:1) in the cytosol. Lysophospholipase L1 (2-acylglycerophosphotidate, n-C18:1), encoded by g.240103.CDS.3134 or g.240103.CDS.170.
- fa4coa,Anteiso-C15:0 CoA Anteisopentadecanoyl-CoA + Glycerol 3-phosphate + H+ -> 1-anteisopentadecanoyl-sn-glycerol 3-phosphate (12-methyl-tetradecanoyl, anteiso-C15) + CoA in the cytosol. anteisopentadecanoyl-glycerol-3-phosphate O-acyltransferase, encoded by g.240103.CDS.1712 and g.240103.CDS.1269.
- fa12coa,Anteiso-C17:0 CoA Anteisoheptadecanoyl-CoA + Glycerol 3-phosphate -> 1-anteisoheptadecanoyl-sn-glycerol 3-phosphate (14-methyl-hexadecanoyl, anteiso-C17) + CoA in the cytosol. anteisoheptadecanoyl-glycerol-3-phosphate O-acyltransferase, encoded by g.240103.CDS.1269 and g.240103.CDS.1712.
- 1-anteisoheptadecanoyl-sn-glycerol 3-phosphate (14-methyl-hexadecanoyl, anteiso-C17) + fa12coa,Anteiso-C17:0 CoA Anteisoheptadecanoyl-CoA -> CoA + 1,2-dianteisoheptadecanoyl-sn-glycerol 3-phosphate (14-methyl-hexadecanoyl, anteiso-C17) in the cytosol. anteisoheptadecanoyl-1-acylglycerol-3-phosphate O-acyltransferase, encoded by unknown gene.
- CTP + H+ + 1,2-dianteisoheptadecanoyl-sn-glycerol 3-phosphate (14-methyl-hexadecanoyl, anteiso-C17) -> CDP-1,2-dianteisoheptadecanoylglycerol (14-methyl-hexadecanoyl, anteiso-C17) + Diphosphate in the cytosol. anteisoheptadecanoyl-phosphatidate cytidylyltransferase, encoded by g.240103.CDS.1777.
- CDP-1,2-dianteisoheptadecanoylglycerol (14-methyl-hexadecanoyl, anteiso-C17) + Glycerol 3-phosphate -> CMP + H+ + Phosphatidylglycerophosphate (14-methyl-hexadecanoyl, anteiso-C17) in the cytosol. anteisoheptadecanoyl-CDPdiacylglycerolsn-glycerol-3-phosphate 3-phosphatidyltransferase, encoded by g.240103.CDS.2056.
- H2O + Phosphatidylglycerophosphate (14-methyl-hexadecanoyl, anteiso-C17) -> Phosphatidylglycerol (14-methyl-hexadecanoyl, anteiso-C17) + phosphate in the cytosol. anteisoheptadecanoyl-Phosphatidylglycerophosphate phosphohydrolase, encoded by unknown gene.
- CDP-1,2-dianteisoheptadecanoylglycerol (14-methyl-hexadecanoyl, anteiso-C17) + L-serine -> CMP + H+ + Phosphatidylserine (14-methyl-hexadecanoyl, anteiso-C17) in the cytosol. anteisoheptadecanoyl-CDPdiacylglycerol-serine O-phosphatidyltransferase, encoded by unknown gene.
- H+ + Phosphatidylserine (14-methyl-hexadecanoyl, anteiso-C17) -> CO2 + Phosphatidylethanolamine (14-methyl-hexadecanoyl, anteiso-C17) in the cytosol. anteisoheptadecanoyl-phosphatidylserine decarboxylase, encoded by unknown gene.
- Glycerol 3-phosphate + H+ + fa6coa,Iso-C16:0 CoA Isohexadecanoyl-CoA -> 1-isohexadecanoyl-sn-glycerol 3-phosphate (14-methyl-pentadecanoyl, iso-C16) + CoA in the cytosol. isohexadecanoyl-glycerol-3-phosphate O-acyltransferase, encoded by g.240103.CDS.1269 and g.240103.CDS.1712.
- Glycerol 3-phosphate + fa11coa, Iso-C17:0 CoA Isoheptadecanoyl-CoA -> 1-isoheptadecanoyl-sn-glycerol 3-phosphate (15-methyl-hexadecanoyl, iso-C17) + CoA in the cytosol. isoheptadecanoyl-glycerol-3-phosphate O-acyltransferase, encoded by g.240103.CDS.1269 and g.240103.CDS.1712.
- Glycerol 3-phosphate + NAD+ <-> Dihydroxyacetone phosphate + H+ + NADH in the cytosol. Glycerol-3-Phosphate Dehydrogenase (NAD) (EC 1.1.1.8, 1.1.1.94), encoded by g.240103.CDS.2652 or g.240103.CDS.2652.
- Dihydroxyacetone phosphate + H2O -> glycerone + phosphate in the cytosol. Alkaline Phosphatase (EC 3.1.3, 3.1.3.1, 3.1.3.2), encoded by g.240103.CDS.2395 or g.240103.CDS.2271 or g.240103.CDS.57 or g.240103.CDS.337 or g.240103.CDS.1688 or g.240103.CDS.339.
- Glycerol 3-phosphate + NADP+ <-> Dihydroxyacetone phosphate + H+ + NADPH in the cytosol. glycerol-3-phosphate dehydrogenase (NADP) (EC 1.1.1.94), encoded by g.240103.CDS.2652 or g.240103.CDS.2652.
- CDP-1,2-didodecanoylglycerol + Glycerol 3-phosphate -> CMP + H+ + Phosphatidylglycerophosphate (didodecanoyl, n-C12:0) in the cytosol. Phosphatidylglycerol synthase (n-C12:0) (EC 2.7.8.5), encoded by g.240103.CDS.2056.
- CDP-1,2-ditetradecanoylglycerol + Glycerol 3-phosphate -> CMP + H+ + Phosphatidylglycerophosphate (ditetradecanoyl, n-C14:0) in the cytosol. Phosphatidylglycerol synthase (n-C14:0), encoded by g.240103.CDS.2056.
- CDP-1,2-ditetradec-7-enoylglycerol + Glycerol 3-phosphate -> CMP + H+ + Phosphatidylglycerophosphate (ditetradec-7-enoyl, n-C14:1) in the cytosol. Phosphatidylglycerol synthase (n-C14:1), encoded by g.240103.CDS.2056.
- CDP-1,2-dihexadecanoylglycerol + Glycerol 3-phosphate -> CMP + H+ + Phosphatidylglycerophosphate (dihexadecanoyl, n-C16:0) in the cytosol. Phosphatidylglycerol synthase (n-C16:0) (EC 2.7.8.5), encoded by g.240103.CDS.2056.
- CDP-1,2-dihexadec-9-enoylglycerol + Glycerol 3-phosphate -> CMP + H+ + Phosphatidylglycerophosphate (dihexadec-9-enoyl, n-C16:1) in the cytosol. Phosphatidylglycerol synthase (n-C16:1) (EC 2.7.8.5), encoded by g.240103.CDS.2056.
- CDP-1,2-dioctadec-11-enoylglycerol + Glycerol 3-phosphate -> CMP + H+ + Phosphatidylglycerophosphate (dioctadec-11-enoyl, n-C18:1) in the cytosol. Phosphatidylglycerol synthase (n-C18:1) (EC 2.7.8.5), encoded by g.240103.CDS.2056.
- CDP-1,2-dianteisopentadecanoylglycerol (12-methyl-tetradecanoyl, anteiso-C15) + Glycerol 3-phosphate -> CMP + H+ + Phosphatidylglycerophosphate (12-methyl-tetradecanoyl, anteiso-C15) in the cytosol. anteisopentadecanoyl-CDPdiacylglycerolsn-glycerol-3-phosphate 3-phosphatidyltransferase, encoded by g.240103.CDS.2056.
- CDP-1,2-diisotetradecanoylglycerol (12-methyl-tridecanoyl, iso-C14) + Glycerol 3-phosphate -> CMP + H+ + Phosphatidylglycerophosphate (12-methyltridecanoyl, iso-C14) in the cytosol. isotetradecanoyl-CDPdiacylglycerolsn-glycerol-3-phosphate 3-phosphatidyltransferase, encoded by g.240103.CDS.2056.
- CDP-1,2-diisopentadecanoylglycerol (13-methyl-tetradecanoyl, iso-C15) + Glycerol 3-phosphate -> CMP + H+ + Phosphatidylglycerophosphate (13-methyltetradecanoyl, iso-C15) in the cytosol. isopentadecanoyl-CDPdiacylglycerolsn-glycerol-3-phosphate 3-phosphatidyltransferase, encoded by g.240103.CDS.2056.
- CDP-1,2-diisohexadecanoylglycerol (14-methyl-pentadecanoyl, iso-C16) + Glycerol 3-phosphate -> CMP + H+ + Phosphatidylglycerophosphate (14-methylpentadecanoyl, iso-C16) in the cytosol. isohexadecanoyl-CDPdiacylglycerolsn-glycerol-3-phosphate 3-phosphatidyltransferase, encoded by g.240103.CDS.2056.
- CDP-1,2-diisoheptadecanoylglycerol (15-methyl-hexadecanoyl, iso-C17) + L-serine -> CMP + H+ + Phosphatidylserine (15-methyl-hexadecanoyl, iso-C17) in the cytosol. isoheptadecanoyl-CDPdiacylglycerol-serine O-phosphatidyltransferase, encoded by unknown gene.
- H+ + Phosphatidylserine (15-methyl-hexadecanoyl, iso-C17) -> CO2 + Phosphatidylethanolamine (15-methyl-hexadecanoyl, iso-C17) in the cytosol. isoheptadecanoyl-phosphatidylserine decarboxylase, encoded by unknown gene.
- CTP + H+ + 1,2-didodecanoyl-sn-glycerol 3-phosphate -> CDP-1,2-didodecanoylglycerol + Diphosphate in the cytosol. CDP-diacylglycerol synthetase (n-C12:0) (EC 2.7.7.41), encoded by g.240103.CDS.1777.
- CDP-1,2-didodecanoylglycerol + L-serine -> CMP + H+ + phosphatidylserine (didodecanoyl, n-C12:0) in the cytosol. Phosphatidylserine syntase (n-C12:0) (EC 2.7.8.8), no gene assigned.
- H+ + phosphatidylserine (didodecanoyl, n-C12:0) -> CO2 + phosphatidylethanolamine (didodecanoyl, n-C12:0) in the cytosol. Phosphatidylserine decarboxylase (n-C12:0) (EC 4.1.1.65), no gene assigned.
- CTP + H+ + 1,2-ditetradecanoyl-sn-glycerol 3-phosphate -> CDP-1,2-ditetradecanoylglycerol + Diphosphate in the cytosol. CDP-diacylglycerol synthetase (n-C14:0) (EC 2.7.7.41), encoded by g.240103.CDS.1777.
- CDP-1,2-ditetradecanoylglycerol + L-serine -> CMP + H+ + phosphatidylserine (ditetradecanoyl, n-C14:0) in the cytosol. Phosphatidylserine syntase (n-C14:0), no gene assigned.
- H+ + phosphatidylserine (ditetradecanoyl, n-C14:0) -> CO2 + phosphatidylethanolamine (ditetradecanoyl, n-C14:0) in the cytosol. Phosphatidylserine decarboxylase (n-C14:0), no gene assigned.
- CTP + H+ + 1,2-ditetradec-7-enoyl-sn-glycerol 3-phosphate -> CDP-1,2-ditetradec-7-enoylglycerol + Diphosphate in the cytosol. CDP-diacylglycerol synthetase (n-C14:1) (EC 2.7.7.41), encoded by g.240103.CDS.1777.
- CTP + H+ + 1,2-dihexadecanoyl-sn-glycerol 3-phosphate -> CDP-1,2-dihexadecanoylglycerol + Diphosphate in the cytosol. CDP-diacylglycerol synthetase (n-C16:0) (EC 2.7.7.41), encoded by g.240103.CDS.1777.
- CDP-1,2-dihexadecanoylglycerol + L-serine -> CMP + H+ + phosphatidylserine (dihexadecanoyl, n-C16:0) in the cytosol. Phosphatidylserine syntase (n-C16:0) (EC 2.7.8.8), no gene assigned.
- H+ + phosphatidylserine (dihexadecanoyl, n-C16:0) -> CO2 + phosphatidylethanolamine (dihexadecanoyl, n-C16:0) in the cytosol. Phosphatidylserine decarboxylase (n-C16:0) (EC 4.1.1.65), no gene assigned.
- CTP + H+ + 1,2-dihexadec-9-enoyl-sn-glycerol 3-phosphate -> CDP-1,2-dihexadec-9-enoylglycerol + Diphosphate in the cytosol. CDP-diacylglycerol synthetase (n-C16:1) (EC 2.7.7.41), encoded by g.240103.CDS.1777.
- CTP + H+ + 1,2-dioctadec-11-enoyl-sn-glycerol 3-phosphate -> CDP-1,2-dioctadec-11-enoylglycerol + Diphosphate in the cytosol. CDP-diacylglycerol synthetase (n-C18:1) (EC 2.7.7.41), encoded by g.240103.CDS.1777.
- CDP-1,2-dioctadec-11-enoylglycerol + L-serine -> CMP + H+ + phosphatidylserine (dioctadec-11-enoyl, n-C18:1) in the cytosol. Phosphatidylserine syntase (n-C18:1) (EC 2.7.8.8), no gene assigned.
- H+ + phosphatidylserine (dioctadec-11-enoyl, n-C18:1) -> CO2 + phosphatidylethanolamine (dioctadec-11-enoyl, n-C18:1) in the cytosol. Phosphatidylserine decarboxylase (n-C18:1) (EC 4.1.1.65), no gene assigned.
- CTP + H+ + 1,2-dianteisopentadecanoyl-sn-glycerol 3-phosphate (12-methyl-tetradecanoyl, anteiso-C15) -> CDP-1,2-dianteisopentadecanoylglycerol (12-methyl-tetradecanoyl, anteiso-C15) + Diphosphate in the cytosol. anteisopentadecanoyl-phosphatidate cytidylyltransferase, encoded by g.240103.CDS.1777.
- CTP + H+ + 1,2-diisotetradecanoyl-sn-glycerol 3-phosphate (12-methyl-tridecanoyl, iso-C14) -> CDP-1,2-diisotetradecanoylglycerol (12-methyl-tridecanoyl, iso-C14) + Diphosphate in the cytosol. isotetradecanoyl-phosphatidate cytidylyltransferase, encoded by g.240103.CDS.1777.
- CTP + H+ + 1,2-diisopentadecanoyl-sn-glycerol 3-phosphate (13-methyl-tetradecanoyl, iso-C15) -> CDP-1,2-diisopentadecanoylglycerol (13-methyl-tetradecanoyl, iso-C15) + Diphosphate in the cytosol. isopentadecanoyl-phosphatidate cytidylyltransferase, encoded by g.240103.CDS.1777.
- CTP + H+ + 1,2-diisohexadecanoyl-sn-glycerol 3-phosphate (14-methyl-pentadecanoyl, iso-C16) -> CDP-1,2-diisohexadecanoylglycerol (14-methyl-pentadecanoyl, iso-C16) + Diphosphate in the cytosol. isohexadecanoyl-phosphatidate cytidylyltransferase, encoded by g.240103.CDS.1777.
- sn-Glycero-3-phosphocholine + H2O -> Choline + Glycerol 3-phosphate + H+ in the cytosol. Glycerophosphodiester Phosphodiesterase (Glycerophosphocholine) (EC 3.1.4.2, 3.1.4.46), encoded by g.240103.CDS.962 or g.240103.CDS.1146 or g.240103.CDS.1131.
- 1-Acyl-sn-glycero-3-phosphoethanolamine (n-C12:0) + H2O -> laurate + sn-Glycero-3-phosphoethanolamine + H+ in the cytosol. Lysophospholipase L1 (2-acylglycerophosphoethanolamine, n-C12:0), encoded by g.240103.CDS.3134 or g.240103.CDS.170.
- sn-Glycero-3-phosphoethanolamine + H2O -> Ethanolamine + Glycerol 3-phosphate + H+ in the cytosol. Glycerophosphodiester phosphodiesterase (Glycerophosphoethanolamine) (EC 3.1.4.2, 3.1.4.46), encoded by g.240103.CDS.1146 or g.240103.CDS.962 or g.240103.CDS.1131.
- 1-Acyl-sn-glycero-3-phosphoethanolamine (n-C14:0) + H2O -> sn-Glycero-3-phosphoethanolamine + H+ + tetradecanoate (n-C14:0) in the cytosol. Lysophospholipase L1 (2-acylglycerophosphoethanolamine, n-C14:0), encoded by g.240103.CDS.3134 or g.240103.CDS.170.
- 1-Acyl-sn-glycero-3-phosphoethanolamine (n-C14:1) + H2O -> sn-Glycero-3-phosphoethanolamine + H+ + tetradecenoate (n-C14:1) in the cytosol. Lysophospholipase L1 (2-acylglycerophosphoethanolamine, n-C14:1), encoded by g.240103.CDS.3134 or g.240103.CDS.170.
- 1-Acyl-sn-glycero-3-phosphoethanolamine (n-C16:0) + H2O -> sn-Glycero-3-phosphoethanolamine + H+ + Hexadecanoate (n-C16:0) in the cytosol. Lysophospholipase L1 (2-acylglycerophosphoethanolamine, n-C16:0), encoded by g.240103.CDS.3134 or g.240103.CDS.170.
- 1-Acyl-sn-glycero-3-phosphoethanolamine (n-C16:1) + H2O -> sn-Glycero-3-phosphoethanolamine + H+ + Hexadecenoate (n-C16:1) in the cytosol. Lysophospholipase L1 (2-acylglycerophosphoethanolamine, n-C16:1), encoded by g.240103.CDS.3134 or g.240103.CDS.170.
- 1-Acyl-sn-glycero-3-phosphoethanolamine (n-C18:0) + H2O -> sn-Glycero-3-phosphoethanolamine + H+ + octadecanoate (n-C18:0) in the cytosol. Lysophospholipase L1 (2-acylglycerophosphoethanolamine, n-C18:0), encoded by g.240103.CDS.3134 or g.240103.CDS.170.
- 1-Acyl-sn-glycero-3-phosphoethanolamine (n-C18:1) + H2O -> sn-Glycero-3-phosphoethanolamine + H+ + octadecenoate (n-C18:1) in the cytosol. Lysophospholipase L1 (2-acylglycerophosphoethanolamine, n-C18:1), encoded by g.240103.CDS.3134 or g.240103.CDS.170.
- 1-Acyl-sn-glycero-3-phosphoglycerol (n-C12:0) + H2O -> laurate + Glycerophosphoglycerol + H+ in the cytosol. Lysophospholipase L1 (2-acylglycerophosphoglycerol, n-C12:0), encoded by g.240103.CDS.3134 or g.240103.CDS.170.
- Glycerophosphoglycerol + H2O -> Glycerol 3-phosphate + Glycerol + H+ in the cytosol. Glycerophosphodiester phosphodiesterase (Glycerophosphoglycerol) (EC 3.1.4.46), encoded by g.240103.CDS.1146 or g.240103.CDS.962 or g.240103.CDS.1131.
- 1-Acyl-sn-glycero-3-phosphoglycerol (n-C14:0) + H2O -> Glycerophosphoglycerol + H+ + tetradecanoate (n-C14:0) in the cytosol. Lysophospholipase L1 (2-acylglycerophosphoglycerol, n-C14:0), encoded by g.240103.CDS.3134 or g.240103.CDS.170.
- 1-Acyl-sn-glycero-3-phosphoglycerol (n-C14:1) + H2O -> Glycerophosphoglycerol + H+ + tetradecenoate (n-C14:1) in the cytosol. Lysophospholipase L1 (2-acylglycerophosphoglycerol, n-C14:1), encoded by g.240103.CDS.3134 or g.240103.CDS.170.
- 1-Acyl-sn-glycero-3-phosphoglycerol (n-C16:0) + H2O -> Glycerophosphoglycerol + H+ + Hexadecanoate (n-C16:0) in the cytosol. Lysophospholipase L1 (2-acylglycerophosphoglycerol, n-C16:0), encoded by g.240103.CDS.3134 or g.240103.CDS.170.
- 1-Acyl-sn-glycero-3-phosphoglycerol (n-C16:1) + H2O -> Glycerophosphoglycerol + H+ + Hexadecenoate (n-C16:1) in the cytosol. Lysophospholipase L1 (2-acylglycerophosphoglycerol, n-C16:1), encoded by g.240103.CDS.3134 or g.240103.CDS.170.
- 1-Acyl-sn-glycero-3-phosphoglycerol (n-C18:0) + H2O -> Glycerophosphoglycerol + H+ + octadecanoate (n-C18:0) in the cytosol. Lysophospholipase L1 (2-acylglycerophosphoglycerol, n-C18:0), encoded by g.240103.CDS.3134 or g.240103.CDS.170.
- 1-Acyl-sn-glycero-3-phosphoglycerol (n-C18:1) + H2O -> Glycerophosphoglycerol + H+ + octadecenoate (n-C18:1) in the cytosol. Lysophospholipase L1 (2-acylglycerophosphoglycerol, n-C18:1), encoded by g.240103.CDS.3134 or g.240103.CDS.170.
- 2-dodecanoyl-sn-glycerol 3-phosphate + H2O -> laurate + Glycerol 3-phosphate + 2 H+ in the cytosol. Lysophospholipase L2 (2-acylglycerophosphotidate, n-C12:0) (EC 3.1.1.5), encoded by g.240103.CDS.3134 or g.240103.CDS.170.
- 2-tetradecanoyl-sn-glycerol 3-phosphate + H2O -> Glycerol 3-phosphate + 2 H+ + tetradecanoate (n-C14:0) in the cytosol. Lysophospholipase L2 (2-acylglycerophosphotidate, n-C14:0) (EC 3.1.1.5), encoded by g.240103.CDS.3134 or g.240103.CDS.170.
- 2-tetradec-7-enoyl-sn-glycerol 3-phosphate + H2O -> Glycerol 3-phosphate + 2 H+ + tetradecenoate (n-C14:1) in the cytosol. Lysophospholipase L2 (2-acylglycerophosphotidate, n-C14:1) (EC 3.1.1.5), encoded by g.240103.CDS.3134 or g.240103.CDS.170.
- 2-hexadecanoyl-sn-glycerol 3-phosphate + H2O -> Glycerol 3-phosphate + 2 H+ + Hexadecanoate (n-C16:0) in the cytosol. Lysophospholipase L2 (2-acylglycerophosphotidate, n-C16:0) (EC 3.1.1.5), encoded by g.240103.CDS.3134 or g.240103.CDS.170.
- 2-hexadec-9-enoyl-sn-glycerol 3-phosphate + H2O -> Glycerol 3-phosphate + 2 H+ + Hexadecenoate (n-C16:1) in the cytosol. Lysophospholipase L2 (2-acylglycerophosphotidate, n-C16:1), encoded by g.240103.CDS.3134 or g.240103.CDS.170.
- 2-octadecanoyl-sn-glycerol 3-phosphate + H2O -> Glycerol 3-phosphate + 2 H+ + octadecanoate (n-C18:0) in the cytosol. Lysophospholipase L2 (2-acylglycerophosphotidate, n-C18:0) (EC 3.1.1.5), encoded by g.240103.CDS.3134 or g.240103.CDS.170.
- 2-octadec-11-enoyl-sn-glycerol 3-phosphate + H2O -> Glycerol 3-phosphate + 2 H+ + octadecenoate (n-C18:1) in the cytosol. Lysophospholipase L2 (2-acylglycerophosphotidate, n-C18:1), encoded by g.240103.CDS.3134 or g.240103.CDS.170.
- 2-Acyl-sn-glycero-3-phosphoethanolamine (n-C12:0) + H2O -> laurate + sn-Glycero-3-phosphoethanolamine + H+ in the cytosol. Lysophospholipase L2 (2-acylglycerophosphoethanolamine, n-C12:0), encoded by g.240103.CDS.3134 or g.240103.CDS.170.
- 2-Acyl-sn-glycero-3-phosphoethanolamine (n-C14:0) + H2O -> sn-Glycero-3-phosphoethanolamine + H+ + tetradecanoate (n-C14:0) in the cytosol. Lysophospholipase L2 (2-acylglycerophosphoethanolamine, n-C14:0), encoded by g.240103.CDS.3134 or g.240103.CDS.170.
- 2-Acyl-sn-glycero-3-phosphoethanolamine (n-C14:1) + H2O -> sn-Glycero-3-phosphoethanolamine + H+ + tetradecenoate (n-C14:1) in the cytosol. Lysophospholipase L2 (2-acylglycerophosphoethanolamine, n-C14:1), encoded by g.240103.CDS.3134 or g.240103.CDS.170.
- 2-Acyl-sn-glycero-3-phosphoethanolamine (n-C16:0) + H2O -> sn-Glycero-3-phosphoethanolamine + H+ + Hexadecanoate (n-C16:0) in the cytosol. Lysophospholipase L2 (2-acylglycerophosphoethanolamine, n-C16:0) (EC 3.1.1.5), encoded by g.240103.CDS.3134 or g.240103.CDS.170.
- 2-Acyl-sn-glycero-3-phosphoethanolamine (n-C16:1) + H2O -> sn-Glycero-3-phosphoethanolamine + H+ + Hexadecenoate (n-C16:1) in the cytosol. Lysophospholipase L2 (2-acylglycerophosphoethanolamine, n-C16:1), encoded by g.240103.CDS.3134 or g.240103.CDS.170.
- 2-Acyl-sn-glycero-3-phosphoethanolamine (n-C18:0) + H2O -> sn-Glycero-3-phosphoethanolamine + H+ + octadecanoate (n-C18:0) in the cytosol. Lysophospholipase L2 (2-acylglycerophosphoethanolamine, n-C18:0) (EC 3.1.1.5), encoded by g.240103.CDS.3134 or g.240103.CDS.170.
- 2-Acyl-sn-glycero-3-phosphoethanolamine (n-C18:1) + H2O -> sn-Glycero-3-phosphoethanolamine + H+ + octadecenoate (n-C18:1) in the cytosol. Lysophospholipase L2 (2-acylglycerophosphoethanolamine, n-C18:1), encoded by g.240103.CDS.3134 or g.240103.CDS.170.
- 2-Acyl-sn-glycero-3-phosphoglycerol (n-C12:0) + H2O -> laurate + Glycerophosphoglycerol + H+ in the cytosol. Lysophospholipase L2 (2-acylglycerophosphoglycerol, n-C12:0), encoded by g.240103.CDS.3134 or g.240103.CDS.170.
- 2-Acyl-sn-glycero-3-phosphoglycerol (n-C14:0) + H2O -> Glycerophosphoglycerol + H+ + tetradecanoate (n-C14:0) in the cytosol. Lysophospholipase L2 (2-acylglycerophosphoglycerol, n-C14:0), encoded by g.240103.CDS.3134 or g.240103.CDS.170.
- 2-Acyl-sn-glycero-3-phosphoglycerol (n-C14:1) + H2O -> Glycerophosphoglycerol + H+ + tetradecenoate (n-C14:1) in the cytosol. Lysophospholipase L2 (2-acylglycerophosphoglycerol, n-C14:1), encoded by g.240103.CDS.3134 or g.240103.CDS.170.
- 2-Acyl-sn-glycero-3-phosphoglycerol (n-C16:0) + H2O -> Glycerophosphoglycerol + H+ + Hexadecanoate (n-C16:0) in the cytosol. Lysophospholipase L2 (2-acylglycerophosphoglycerol, n-C16:0), encoded by g.240103.CDS.3134 or g.240103.CDS.170.
- 2-Acyl-sn-glycero-3-phosphoglycerol (n-C16:1) + H2O -> Glycerophosphoglycerol + H+ + Hexadecenoate (n-C16:1) in the cytosol. Lysophospholipase L2 (2-acylglycerophosphoglycerol, n-C16:1), encoded by g.240103.CDS.3134 or g.240103.CDS.170.
- 2-Acyl-sn-glycero-3-phosphoglycerol (n-C18:0) + H2O -> Glycerophosphoglycerol + H+ + octadecanoate (n-C18:0) in the cytosol. Lysophospholipase L2 (2-acylglycerophosphoglycerol, n-C18:0), encoded by g.240103.CDS.3134 or g.240103.CDS.170.
- 2-Acyl-sn-glycero-3-phosphoglycerol (n-C18:1) + H2O -> Glycerophosphoglycerol + H+ + octadecenoate (n-C18:1) in the cytosol. Lysophospholipase L2 (2-acylglycerophosphoglycerol, n-C18:1), encoded by g.240103.CDS.3134 or g.240103.CDS.170.
- CTP + O-phosphonatoethanaminium(1-) + H+ -> CDP-ethanolamine(1-) + Diphosphate in the cytosol. Phosphoethanolamine Cytidyltransferase (EC 2.7.7.14), encoded by g.240103.CDS.328.

Genes: g.240103.CDS.99, g.240103.CDS.2395, g.240103.CDS.2271, g.240103.CDS.57, g.240103.CDS.337, g.240103.CDS.1688, g.240103.CDS.339, g.240103.CDS.1777, g.240103.CDS.1269, g.240103.CDS.1712, g.240103.CDS.2652, g.240103.CDS.2323, g.240103.CDS.962, g.240103.CDS.1146, g.240103.CDS.1131, g.240103.CDS.3134, g.240103.CDS.170, g.240103.CDS.328, g.240103.CDS.2056